Valine, leucine and isoleucine biosynthesis - Polaribacter sp. ALD11
KEGG pathway poa00290
Organism: Polaribacter sp. ALD11 (Prokaryotes > Bacteria > Bacteroidota > Polaribacter)
Derived from the reference map by orthology, which does not show that the pathway is active here.
Only part of this genome's gene assignments is listed here.
Class: Metabolism > Amino acid metabolism

[Valine/isoleucine biosynthesis, pyruvate => valine / 2-oxobutanoate => isoleucine (module M00019, complete in this genome)]
Step 1: Pyruvate => (S)-2-Acetolactate. (S)-2-Acetolactate + CO2 <=> 2 Pyruvate (R00226, EC 2.2.1.6). Catalysed by acetolactate synthase I/II/III large subunit: ilvB (CW731_09005); acetolactate synthase I/III small subunit: ilvN (CW731_09000).
Step 2: (S)-2-Acetolactate <=> 3-Hydroxy-3-methyl-2-oxobutanoic acid (R05071, EC 1.1.1.86). Catalysed by ketol-acid reductoisomerase: CW731_08995.
Step 3: 3-Hydroxy-3-methyl-2-oxobutanoic acid <=> (R)-2,3-Dihydroxy-3-methylbutanoate. (R)-2,3-Dihydroxy-3-methylbutanoate + NADP+ <=> 3-Hydroxy-3-methyl-2-oxobutanoic acid + NADPH + H+ (R04440, EC 1.1.1.86). Catalysed by ketol-acid reductoisomerase: CW731_08995.
  Alternative to steps 2-3: (S)-2-Acetolactate => (R)-2,3-Dihydroxy-3-methylbutanoate. (R)-2,3-Dihydroxy-3-methylbutanoate + NADP+ <=> (S)-2-Acetolactate + NADPH + H+ (R04439, EC 1.1.1.86). Catalysed by ketol-acid reductoisomerase: CW731_08995.
Step 4: (R)-2,3-Dihydroxy-3-methylbutanoate => 3-Methyl-2-oxobutanoic acid. (R)-2,3-Dihydroxy-3-methylbutanoate <=> 3-Methyl-2-oxobutanoic acid + H2O (R04441, EC 4.2.1.9). Catalysed by dihydroxy-acid dehydratase: ilvD (CW731_09010).
Step 5: 3-Methyl-2-oxobutanoic acid => L-Valine. L-Valine + 2-Oxoglutarate <=> 3-Methyl-2-oxobutanoic acid + L-Glutamate (R01214, EC 2.6.1.42). Catalysed by branched-chain amino acid aminotransferase: CW731_05330, CW731_13745.
Step 6: New starting compound: 2-Oxobutanoate => (S)-2-Aceto-2-hydroxybutanoate. Pyruvate + 2-Oxobutanoate <=> (S)-2-Aceto-2-hydroxybutanoate + CO2 (R08648, EC 2.2.1.6). Catalysed by acetolactate synthase I/II/III large subunit: ilvB; acetolactate synthase I/III small subunit: ilvN.
Step 7: (S)-2-Aceto-2-hydroxybutanoate <=> (R)-3-Hydroxy-3-methyl-2-oxopentanoate (R05069, EC 1.1.1.86). Catalysed by ketol-acid reductoisomerase: CW731_08995.
Step 8: (R)-3-Hydroxy-3-methyl-2-oxopentanoate <=> (R)-2,3-Dihydroxy-3-methylpentanoate. (R)-2,3-Dihydroxy-3-methylpentanoate + NADP+ <=> (R)-3-Hydroxy-3-methyl-2-oxopentanoate + NADPH + H+ (R05068, EC 1.1.1.86). Catalysed by ketol-acid reductoisomerase: CW731_08995.
Step 9: (R)-2,3-Dihydroxy-3-methylpentanoate => (S)-3-Methyl-2-oxopentanoic acid. (R)-2,3-Dihydroxy-3-methylpentanoate <=> (S)-3-Methyl-2-oxopentanoic acid + H2O (R05070, EC 4.2.1.9). Catalysed by dihydroxy-acid dehydratase: ilvD.
Step 10: (S)-3-Methyl-2-oxopentanoic acid => L-Isoleucine. L-Isoleucine + 2-Oxoglutarate <=> (S)-3-Methyl-2-oxopentanoic acid + L-Glutamate (R02199, EC 2.6.1.42). Catalysed by branched-chain amino acid aminotransferase: CW731_05330, CW731_13745.

[Isoleucine biosynthesis, pyruvate => 2-oxobutanoate (module M00535, complete in this genome)]
Step 1: Pyruvate => (R)-2-Methylmalate. Acetyl-CoA + Pyruvate + H2O <=> (R)-2-Methylmalate + CoA (R07399, EC 2.3.3.21). Catalysed by (R)-citramalate synthase: CW731_01970.
Step 2: (R)-2-Methylmalate => 2-Methylmaleate. (R)-2-Methylmalate <=> 2-Methylmaleate + H2O (R03896, EC 4.2.1.35). Catalysed by 3-isopropylmalate/(R)-2-methylmalate dehydratase large subunit: leuC (CW731_01960); 3-isopropylmalate/(R)-2-methylmalate dehydratase small subunit: leuD (CW731_01965).
Step 3: 2-Methylmaleate => D-erythro-3-Methylmalate. 2-Methylmaleate + H2O <=> D-erythro-3-Methylmalate (R03898, EC 4.2.1.35). Catalysed by 3-isopropylmalate/(R)-2-methylmalate dehydratase large subunit: leuC; 3-isopropylmalate/(R)-2-methylmalate dehydratase small subunit: leuD.
Step 4: D-erythro-3-Methylmalate => 2-Oxobutanoate. 2-Oxobutanoate + CO2 + NADH + H+ <=> D-erythro-3-Methylmalate + NAD+ (R00994, EC 1.1.1.85). Catalysed by 3-isopropylmalate dehydrogenase: leuB (CW731_01975), leuB (CW731_09015).

[Leucine biosynthesis, 2-oxoisovalerate => 2-oxoisocaproate (module M00432, complete in this genome)]
Step 1: 3-Methyl-2-oxobutanoic acid + Acetyl-CoA => alpha-Isopropylmalate. alpha-Isopropylmalate + CoA <=> Acetyl-CoA + 3-Methyl-2-oxobutanoic acid + H2O (R01213, EC 2.3.3.13). Catalysed by 2-isopropylmalate synthase: CW731_09020.
Step 2: alpha-Isopropylmalate <=> (2R,3S)-3-Isopropylmalate. alpha-Isopropylmalate <=> 2-Isopropylmaleate + H2O (R03968, EC 4.2.1.33). Catalysed by 3-isopropylmalate/(R)-2-methylmalate dehydratase large subunit: leuC; 3-isopropylmalate/(R)-2-methylmalate dehydratase small subunit: leuD. Then: (2R,3S)-3-Isopropylmalate <=> 2-Isopropylmaleate + H2O (R04001, EC 4.2.1.33). Catalysed by 3-isopropylmalate/(R)-2-methylmalate dehydratase large subunit: leuC; 3-isopropylmalate/(R)-2-methylmalate dehydratase small subunit: leuD.
Step 3: (2R,3S)-3-Isopropylmalate => 4-Methyl-2-oxopentanoate. (2R,3S)-3-Isopropylmalate + NAD+ <=> (2S)-2-Isopropyl-3-oxosuccinate + NADH + H+ (R04426, EC 1.1.1.85). Catalysed by 3-isopropylmalate dehydrogenase: leuB. Then: 4-Methyl-2-oxopentanoate + CO2 <=> (2S)-2-Isopropyl-3-oxosuccinate (R01652). Non-enzymatic.

[Further reactions]
  L-Threonine => 2-Oxobutanoate. L-Threonine <=> 2-Oxobutanoate + Ammonia (R00996, EC 4.3.1.19). Catalysed by threonine dehydratase: CW731_08990.
  L-Leucine <=> 4-Methyl-2-oxopentanoate. L-Leucine + 2-Oxoglutarate <=> 4-Methyl-2-oxopentanoate + L-Glutamate (R01090, EC 2.6.1.42). Catalysed by branched-chain amino acid aminotransferase: CW731_05330, CW731_13745.

[Modules complete in this genome]
  Valine/isoleucine biosynthesis, pyruvate => valine / 2-oxobutanoate => isoleucine (M00019)
  Isoleucine biosynthesis, pyruvate => 2-oxobutanoate (M00535)
  Isoleucine biosynthesis, threonine => 2-oxobutanoate => isoleucine (M00570)
  Leucine biosynthesis, 2-oxoisovalerate => 2-oxoisocaproate (M00432)
